A KEGG organism pathway
Organism: Leclercia sp. LSNIH3 (Prokaryotes > Bacteria > Enterobacteria > Leclercia)
Genes are placed on KEGG's reference pathway by orthology. The organism may not use every step.

## Reactions
Succinate + Quinone => Fumarate + Hydroquinone. Quinone + Succinate <=> Hydroquinone + Fumarate (R02164, EC 1.3.5.1). Catalysed by succinate dehydrogenase flavoprotein subunit: C3F35_05105; succinate dehydrogenase iron-sulfur subunit: sdhB (C3F35_05100); succinate dehydrogenase cytochrome b subunit: sdhC (C3F35_05115); succinate dehydrogenase membrane anchor subunit: sdhD (C3F35_05110); succinate dehydrogenase flavoprotein subunit: C3F35_09825; succinate dehydrogenase iron-sulfur subunit: C3F35_09830; succinate dehydrogenase subunit C: C3F35_09835; succinate dehydrogenase subunit D: C3F35_09840.
Ubiquinone + NADH + H+ => Ubiquinol + NAD+. Ubiquinone + NADH + H+ + 4 H+ <=> Ubiquinol + NAD+ + 4 H+ (R11945, EC 7.1.1.2). Catalysed by NADH-quinone oxidoreductase subunit A: nuoA (C3F35_18970); NADH-quinone oxidoreductase subunit B: C3F35_18975; NADH-quinone oxidoreductase subunit E: C3F35_18985; NADH-quinone oxidoreductase subunit F: C3F35_18990; NADH-quinone oxidoreductase subunit G: C3F35_18995; NADH-quinone oxidoreductase subunit H: C3F35_19000; NADH-quinone oxidoreductase subunit I: C3F35_19005; NADH-quinone oxidoreductase subunit J: C3F35_19010; NADH-quinone oxidoreductase subunit K: C3F35_19015; NADH-quinone oxidoreductase subunit L: C3F35_19020; NADH-quinone oxidoreductase subunit M: C3F35_19025; NADH-quinone oxidoreductase subunit N: C3F35_19030; NADH-quinone oxidoreductase subunit C/D: C3F35_18980.

## Other genes on the map
C3F35_00320: FAD-dependent oxidoreductase [K03885; EC 1.6.5.9]
C3F35_02660: FAD-dependent oxidoreductase [K03885; EC 1.6.5.9]
C3F35_06615: protoheme IX farnesyltransferase [K02257; EC 2.5.1.141]
C3F35_06610: cytochrome o ubiquinol oxidase subunit IV [K02300]
C3F35_06605: cytochrome o ubiquinol oxidase subunit III [K02299]
C3F35_06600: cytochrome o ubiquinol oxidase subunit I [K02298; EC 7.1.1.3]
C3F35_06595: cytochrome o ubiquinol oxidase subunit II [K02297; EC 7.1.1.3]
C3F35_05060: cytochrome bd-I ubiquinol oxidase subunit I [K00425; EC 7.1.1.7]
C3F35_17175: cytochrome ubiquinol oxidase subunit I [K00425; EC 7.1.1.7]
C3F35_22930: cytochrome ubiquinol oxidase subunit I [K00425; EC 7.1.1.7]
cydB (C3F35_05055): cytochrome d ubiquinol oxidase subunit II [K00426; EC 7.1.1.7]
cydB (C3F35_17170): cytochrome d ubiquinol oxidase subunit II [K00426; EC 7.1.1.7]
cydB (C3F35_22925): cytochrome d ubiquinol oxidase subunit II [K00426; EC 7.1.1.7]
C3F35_05050: cytochrome bd-I oxidase subunit CydX [K00424; EC 7.1.1.7]
atpA (C3F35_11760): F0F1 ATP synthase subunit alpha [K02111; EC 7.1.2.2, 7.2.2.1]
atpD (C3F35_11750): F0F1 ATP synthase subunit beta [K02112; EC 7.1.2.2, 7.2.2.1]
C3F35_11755: F0F1 ATP synthase subunit gamma [K02115]
C3F35_11765: F0F1 ATP synthase subunit delta [K02113]
atpC (C3F35_11745): ATP synthase epsilon chain [K02114]
C3F35_11780: F0F1 ATP synthase subunit A [K02108]
C3F35_11770: ATP synthase subunit B [K02109]
C3F35_11775: ATP synthase subunit C [K02110]
C3F35_00335: pyrophosphatase [K01507; EC 3.6.1.1]
C3F35_09450: inorganic diphosphatase [K01507; EC 3.6.1.1]
ppk1 (C3F35_18105): polyphosphate kinase 1 [K00937; EC 2.7.4.1]
ppk2 (C3F35_00270): polyphosphate kinase 2 [K22468; EC 2.7.4.34]

This pathway is Oxidative phosphorylation - Leclercia sp. LSNIH3.
KEGG pathway leh00190
Class: Metabolism > Energy metabolism

## Modules complete in this genome
Fumarate reductase, prokaryotes (M00150)
Cytochrome bd ubiquinol oxidase (M00153)
NADH:quinone oxidoreductase, prokaryotes (M00144)
Succinate dehydrogenase, prokaryotes (M00149)
Cytochrome o ubiquinol oxidase (M00417)
F-type ATPase, prokaryotes and chloroplasts (M00157)
